AGORA 1.03 Bacteroides cellulosilyticus DSM 14838: genome-scale metabolic model of Bacteroides cellulosilyticus DSM 14838
AGORA reconstructs the metabolism of human gut microbes semi-automatically (Magnusdottir et al. 2017, PMID 27893703).

The model has 1306 reactions, 1114 metabolites and 853 genes. Metabolites by compartment: cytosol 955, extracellular space 159.

Subsystems (reactions, genes):
- Exchange/demand reaction: 174, 101
- Glycerophospholipid metabolism: 123, 24
- Fatty acid synthesis: 117, 22
- Transport, extracellular: 109, 51
- Nucleotide interconversion: 69, 38
- Cell wall biosynthesis: 32, 28
- Vitamin B12 metabolism: 30, 16
- Folate metabolism: 30, 22
- Lipopolysaccharide biosynthesis: 30, 13
- Plant polysaccharide degradation: 28, 13
- Valine, leucine, and isoleucine metabolism: 27, 14
- Glycolysis/gluconeogenesis: 26, 34
- Glycine, serine, alanine, and threonine metabolism: 22, 23
- Starch and sucrose metabolism: 21, 58
- Pentose phosphate pathway: 20, 21
- Aminosugar metabolism: 18, 28
- Arginine and proline metabolism: 18, 17
- Citric acid cycle: 18, 17
- Peptide metabolism: 18, 5
- Biotin metabolism: 17, 9
- Heparan sulfate degradation: 16, 0
- NAD metabolism: 16, 12
- Pyrimidine synthesis: 15, 17
- Vitamin B6 metabolism: 14, 9
- Pentose and glucuronate interconversions: 14, 19
- Histidine metabolism: 14, 15
- Fructose and mannose metabolism: 14, 16
- Pyruvate metabolism: 13, 16
- Methionine and cysteine metabolism: 13, 14
- Purine catabolism: 12, 9
- Purine synthesis: 12, 12
- Vitamin B2 metabolism: 12, 11
- Reactions with no subsystem: 11, 26
- Phenylalanine metabolism: 11, 11
- Pyrimidine catabolism: 11, 8
- CoA synthesis: 10, 9
- Alanine and aspartate metabolism: 10, 19
- Tryptophan metabolism: 10, 9
- Terpenoid backbone biosynthesis: 10, 7
- Chondroitin sulfate degradation: 9, 0
- Glyoxylate and dicarboxylate metabolism: 9, 5
- Lysine metabolism: 8, 7
- Thiamine metabolism: 8, 8
- Glutamate metabolism: 8, 12
- Galactose metabolism: 6, 50
- Urea cycle: 5, 4
- Propanoate metabolism: 5, 6
- Nucleotide salvage pathway: 4, 3
- Ubiquinone and other terpenoid-quinone biosynthesis: 4, 3
- Heme synthesis: 4, 0
- Tyrosine metabolism: 4, 2
- Inositol phosphate metabolism: 4, 2
- Unassigned: 4, 8
- Fatty acid oxidation: 3, 9
- Butanoate metabolism: 3, 5
- Hyaluronan metabolism: 3, 0
- Others: 3, 2
- ROS detoxification: 3, 5
- Miscellaneous: 2, 0
- Methane metabolism: 2, 2
- Nitrogen metabolism: 2, 5
- Cholesterol metabolism: 2, 2
- Nucleotide sugar metabolism: 2, 4
- tRNA Charging: 2, 1
- Sulfur metabolism: 2, 3
- Aminobenzoate degradation: 1, 3
- Tropane, piperidine and pyridine alkaloid biosynthesis: 1, 0
- Phosphonate and phosphinate metabolism: 1, 1
- Glutathione metabolism: 1, 5
- beta-Alanine metabolism: 1, 1
- Benzoate degradation: 1, 1
- Tetrahydrobiopterin metabolism: 1, 1
- Squalene and cholesterol synthesis: 1, 2
- Aminophosphonate metabolism: 1, 1
- Lipoate metabolism: 1, 1

Biomass reaction biomass536: 0.0078094 acyl carrier protein + 0.029088 Peptidoglycan polymer (n subunits) + 0.50006 L-alanine + 0.0078094 S-Adenosyl-L-methionine + 0.28827 L-argininium(1+) + 0.23468 L-asparagine + 0.23468 L-aspartate(1-) + 40.1701 ATP + 0.0078094 calcium(2+) + 0.0078094 Chloride + 0.0078094 Coenzyme A + 0.0078094 Co2+ + 0.029088 core oligosaccharide lipid A + 0.12988 CTP + 0.0078094 Cu2+ + 0.08898 L-cysteine + 0.011747 dATP + 0.011747 dCTP + 0.011747 dGTP + DNA replication + 0.011747 dTTP + 0.0078094 Flavin adenine dinucleotide oxidized + 0.0078094 Fe2+ + 0.0078094 Fe3+ + 0.25601 L-glutamine + 0.25601 L-glutamate(1-) + 0.5958 Glycine + 0.2091 GTP + 34.7965 Water + 0.092623 L-histidine + 0.28255 L-isoleucine + 0.0078094 potassium + 0.43866 L-leucine + 0.33355 L-lysinium(1+) + 0.14934 L-methionine + 0.0078094 magnesium + 0.0078094 Mn2+ + 0.0078094 Nicotinamide adenine dinucleotide + 0.0078094 Nicotinamide adenine dinucleotide phosphate + 0.18056 L-phenylalanine + 0.21543 L-proline + Protein biosynthesis + 0.0078094 Pyridoxal 5-phosphate + 0.0078094 Riboflavin + RNA transcription + 0.2097 L-serine + 0.0078094 sulfate + 0.24665 L-threonine + 0.055157 L-tryptophan + 0.13425 L-tyrosine + 0.029088 Undecaprenyl diphosphate + 0.14027 UTP + 0.4116 L-valine + 0.0078094 Zinc => 0.029088 Peptidoglycan polymer (n-1 subunits) + 40 ADP + 0.0078094 apoprotein + Produced biomass + 40 proton + 39.9922 hydrogenphosphate + 0.6024 Diphosphate